One subsystem of GCA_025148125.1 (dienerlab/2026_strain_course), a genome-scale metabolic model of an organism or community that the file does not name: 15 reactions and 9 genes.

- H2O + CELB → 2 beta-D-Glucose in the cytosol. cellobiose glucohydrolase (EC 3.2.1.21), encoded by CP102267_1_1172 or CP102267_1_1523 or CP102267_1_2706 or CP102267_1_3294 or CP102267_1_3295 or CP102267_1_3471 or CP102267_1_3581 or CP102267_1_3643 or CP102267_1_956.
- H2O + CELB → 2 D-Glucose in the cytosol. cellobiose glucohydrolase (EC 3.2.1.21), encoded by CP102267_1_1172 or CP102267_1_1523 or CP102267_1_2706 or CP102267_1_3294 or CP102267_1_3295 or CP102267_1_3471 or CP102267_1_3581 or CP102267_1_3643 or CP102267_1_956.
- H2O + alpha-Methyl-D-glucoside ⇌ D-Glucose + Methanol in the cytosol. beta-glucosidase (methyl-alpha-D-glucoside) (EC 3.2.1.21), encoded by CP102267_1_1172 or CP102267_1_1523 or CP102267_1_2706 or CP102267_1_3294 or CP102267_1_3295 or CP102267_1_3471 or CP102267_1_3581 or CP102267_1_3643 or CP102267_1_956.
- H2O + beta-Methylglucoside ⇌ D-Glucose + Methanol in the cytosol. beta-glucosidase (EC 3.2.1.21), encoded by CP102267_1_1172 or CP102267_1_1523 or CP102267_1_2706 or CP102267_1_3294 or CP102267_1_3295 or CP102267_1_3471 or CP102267_1_3581 or CP102267_1_3643 or CP102267_1_956.
- H2O + beta-D-Glucosyl-2-coumarinate → D-Glucose + 2-Coumarinate in the cytosol. beta-D-Glucosyl-2-coumarinate glucohydrolase (EC 3.2.1.21), encoded by CP102267_1_1172 or CP102267_1_1523 or CP102267_1_2706 or CP102267_1_3294 or CP102267_1_3295 or CP102267_1_3471 or CP102267_1_3581 or CP102267_1_3643 or CP102267_1_956.
- H2O + D-Glucoside → D-Glucose + ROH in the cytosol. D-Glucoside glucohydrolase (EC 3.2.1.21), encoded by CP102267_1_1172 or CP102267_1_1523 or CP102267_1_2706 or CP102267_1_3294 or CP102267_1_3295 or CP102267_1_3471 or CP102267_1_3581 or CP102267_1_3643 or CP102267_1_956.
- H2O + Cyanoglycoside → D-Glucose + Cyanohydrin in the cytosol. Cyanoglycoside glucohydrolase (EC 3.2.1.21), encoded by CP102267_1_1172 or CP102267_1_1523 or CP102267_1_2706 or CP102267_1_3294 or CP102267_1_3295 or CP102267_1_3471 or CP102267_1_3581 or CP102267_1_3643 or CP102267_1_956.
- H2O + beta-Cellobiose → 2 beta-D-Glucose in the cytosol. cellobiose glucohydrolase (EC 3.2.1.21), encoded by CP102267_1_1172 or CP102267_1_1523 or CP102267_1_2706 or CP102267_1_3294 or CP102267_1_3295 or CP102267_1_3471 or CP102267_1_3581 or CP102267_1_3643 or CP102267_1_956.
- H2O + alpha-Cellobiose → 2 ALPHA-D-GLUCOSE in the cytosol. cellobiose glucohydrolase (EC 3.2.1.21), encoded by CP102267_1_1172 or CP102267_1_1523 or CP102267_1_2706 or CP102267_1_3294 or CP102267_1_3295 or CP102267_1_3471 or CP102267_1_3581 or CP102267_1_3643 or CP102267_1_956.
- H2O + Cyanoglycoside → beta-D-Glucose + Cyanohydrin in the cytosol. Cyanoglycoside glucohydrolase (EC 3.2.1.21), encoded by CP102267_1_1172 or CP102267_1_1523 or CP102267_1_2706 or CP102267_1_3294 or CP102267_1_3295 or CP102267_1_3471 or CP102267_1_3581 or CP102267_1_3643 or CP102267_1_956.
- H2O + Cyanoglycoside → Cyanohydrin + ALPHA-D-GLUCOSE in the cytosol. Cyanoglycoside glucohydrolase (EC 3.2.1.21), encoded by CP102267_1_1172 or CP102267_1_1523 or CP102267_1_2706 or CP102267_1_3294 or CP102267_1_3295 or CP102267_1_3471 or CP102267_1_3581 or CP102267_1_3643 or CP102267_1_956.
- H2O + beta-D-Glucosyl-2-coumarinate → beta-D-Glucose + 2-Coumarinate in the cytosol. beta-D-Glucosyl-2-coumarinate glucohydrolase (EC 3.2.1.21), encoded by CP102267_1_1172 or CP102267_1_1523 or CP102267_1_2706 or CP102267_1_3294 or CP102267_1_3295 or CP102267_1_3471 or CP102267_1_3581 or CP102267_1_3643 or CP102267_1_956.
- H2O + beta-D-Glucosyl-2-coumarinate → 2-Coumarinate + ALPHA-D-GLUCOSE in the cytosol. beta-D-Glucosyl-2-coumarinate glucohydrolase (EC 3.2.1.21), encoded by CP102267_1_1172 or CP102267_1_1523 or CP102267_1_2706 or CP102267_1_3294 or CP102267_1_3295 or CP102267_1_3471 or CP102267_1_3581 or CP102267_1_3643 or CP102267_1_956.
- H2O + Cellulose → beta-D-Glucose in the cytosol. 1,4-beta-D-Glucan glucohydrolase (EC 3.2.1.21), encoded by CP102267_1_1172 or CP102267_1_1523 or CP102267_1_2706 or CP102267_1_3294 or CP102267_1_3295 or CP102267_1_3471 or CP102267_1_3581 or CP102267_1_3643 or CP102267_1_956.
- 499 H2O + Cellulose-e0 → 500 D-Glucose in the extracellular space. Extracellular cellulose degradation (EC 3.2.1.21), encoded by CP102267_1_1172 or CP102267_1_1523 or CP102267_1_2706 or CP102267_1_3294 or CP102267_1_3295 or CP102267_1_3471 or CP102267_1_3581 or CP102267_1_3643 or CP102267_1_956.

Subsystem: alpha-tomatine degradation